KBase model GCF_001677275.1: Pyrimidine metabolism
Organism: Vibrio breoganii
60 reactions and 48 genes.
The model file names no subsystems; reactions are grouped by the subsystem or pathway that their identifiers have in BiGG, VMH, KEGG or MetaCyc, so a group may be only a fragment of its pathway.

1. ATP:CMP phosphotransferase (rxn00364_c0), EC 2.7.4.14, 2.7.4.25
   ATP + CMP + H+ <=> ADP + CDP  (cytosol)
   Genes: A6E01_RS08320
   KEGG R00512

2. 2'-Deoxycytidine diphosphate:oxidized-thioredoxin 2'-oxidoreductase (rxn06076_c0), EC 1.17.4.1
   CDP + trdrd => H2O + dCDP + trdox  (cytosol)
   Genes: A6E01_RS07100 or A6E01_RS07095
   KEGG R02024

3. ATP:dCDP phosphotransferase (rxn01673_c0), EC 2.7.4.6
   ATP + dCDP <=> ADP + dCTP  (cytosol)
   Genes: A6E01_RS19570 and A6E01_RS10290
   KEGG R02326

4. dCTP:cytidine 5'-phosphotransferase (rxn01705_c0), EC 2.7.1.48
   dCTP + Cytidine <=> CMP + H+ + dCDP  (cytosol)
   Genes: A6E01_RS08755
   KEGG R02371

5. ATP:dCMP phosphotransferase (rxn01219_c0), EC 2.7.4.14, 2.7.4.25
   ATP + H+ + dCMP <=> ADP + dCDP  (cytosol)
   Genes: A6E01_RS08320
   KEGG R01665

6. dCTP:uridine 5'-phosphotransferase (rxn01674_c0), EC 2.7.1.48
   Uridine + dCTP <=> H+ + UMP + dCDP  (cytosol)
   Genes: A6E01_RS08755
   KEGG R02327

7. dATP:uridine 5'-phosphotransferase (rxn01129_c0), EC 2.7.1.48
   dATP + Uridine <=> H+ + UMP + dADP  (cytosol)
   Genes: A6E01_RS08755
   KEGG R01549

8. UDP-glucose glucophosphohydrolase (rxn00212_c0), EC 3.6.1.45, 3.6.1.8, 3.6.1.9
   H2O + UDP-glucose <=> 2 H+ + Glucose-1-phosphate + UMP  (cytosol)
   Genes: A6E01_RS03500
   KEGG R00287

9. dTTP:uridine 5'-phosphotransferase (rxn01516_c0), EC 2.7.1.48
   Uridine + TTP <=> H+ + UMP + dTDP  (cytosol)
   Genes: A6E01_RS08755
   KEGG R02097

10. Uridine 5'-monophosphate phosphohydrolase (rxn00708_c0), EC 3.1.3.5
   H2O + UMP => Phosphate + Uridine  (cytosol)
   Genes: A6E01_RS16520 and A6E01_RS20830 and A6E01_RS03500
   KEGG R00963

11. UTP:uridine 5'-phosphotransferase (rxn00712_c0), EC 2.7.1.48
   UTP + Uridine <=> UDP + H+ + UMP  (cytosol)
   Genes: A6E01_RS08755
   KEGG R00967

12. dGTP:uridine 5'-phosphotransferase (rxn01370_c0), EC 2.7.1.48
   dGTP + Uridine <=> H+ + UMP + dGDP  (cytosol)
   Genes: A6E01_RS08755
   KEGG R01880

13. GTP:uridine 5'-phosphotransferase (rxn00713_c0), EC 2.7.1.48
   GTP + Uridine <=> GDP + H+ + UMP  (cytosol)
   Genes: A6E01_RS08755
   KEGG R00968

14. ATP:uridine 5'-phosphotransferase (rxn00709_c0), EC 2.7.1.48
   ATP + Uridine <=> ADP + H+ + UMP  (cytosol)
   Genes: A6E01_RS08755
   KEGG R00964

15. dUTP:uridine 5'-phosphotransferase (rxn01679_c0), EC 2.7.1.48
   Uridine + dUTP <=> H+ + UMP + dUDP  (cytosol)
   Genes: A6E01_RS08755
   KEGG R02332

16. ITP:uridine 5'-phosphotransferase (rxn00715_c0), EC 2.7.1.48
   ITP + Uridine <=> H+ + IDP + UMP  (cytosol)
   Genes: A6E01_RS08755
   KEGG R00970

17. ITP:cytidine 5'-phosphotransferase (rxn00707_c0), EC 2.7.1.48
   ITP + Cytidine <=> CMP + H+ + IDP  (cytosol)
   Genes: A6E01_RS08320
   KEGG R00962

18. dUTP:cytidine 5'-phosphotransferase (rxn01706_c0), EC 2.7.1.48
   dUTP + Cytidine <=> CMP + H+ + dUDP  (cytosol)
   Genes: A6E01_RS08755
   KEGG R02372

19. ATP:dUDP phosphotransferase (rxn01678_c0), EC 2.7.4.6
   ATP + dUDP <=> ADP + dUTP  (cytosol)
   Genes: A6E01_RS19570 and A6E01_RS10290
   KEGG R02331

20. dUTP nucleotidohydrolase (rxn01519_c0), EC 3.6.1.19, 3.6.1.23
   H2O + dUTP => PPi + 2 H+ + dUMP  (cytosol)
   Genes: A6E01_RS12370
   KEGG R02100

21. ATP:deoxyuridine 5'-phosphotransferase (rxn01518_c0), EC 2.7.1.21
   ATP + Deoxyuridine <=> ADP + H+ + dUMP  (cytosol)
   Genes: A6E01_RS05335
   KEGG R02099

22. 2'-Deoxyuridine 5'-monophosphate phosphohydrolase (rxn01521_c0), EC 3.1.3.5
   H2O + dUMP => Phosphate + Deoxyuridine  (cytosol)
   Genes: (A6E01_RS16520 and A6E01_RS20830 and A6E01_RS03500) or A6E01_RS10825
   KEGG R02102

23. deoxyuridine:orthophosphate 2-deoxy-D-ribosyltransferase (rxn01799_c0), EC 2.4.2.1, 2.4.2.23, 2.4.2.3
   Phosphate + Deoxyuridine <=> Uracil + deoxyribose-1-phosphate  (cytosol)
   Genes: A6E01_RS02820
   KEGG R02484

24. uracil hydro-lyase (adding D-ribose 5-phosphate;pseudouridine-5'-phosphate-forming) (rxn00776_c0), EC 3.2.-.-, 4.2.1.70
   Uracil + ribose-5-phosphate => H2O + Pseudouridine 5'-phosphate  (cytosol)
   Genes: (A6E01_RS08485 and A6E01_RS02710) or (A6E01_RS01500 and A6E01_RS08875 and A6E01_RS02455 and A6E01_RS18305 and A6E01_RS05660 and A6E01_RS06165 and A6E01_RS07825 and A6E01_RS05165 and A6E01_RS05550 and A6E01_RS07170)
   KEGG R01055

25. UMP:diphosphate phospho-alpha-D-ribosyltransferase (rxn00711_c0), EC 2.4.2.9
   Uracil + PRPP => PPi + H+ + UMP  (cytosol)
   Genes: A6E01_RS09560
   KEGG R00966

26. Uridine:phosphate alpha-D-ribosyltransferase (rxn01366_c0), EC 2.4.2.2, 2.4.2.3
   Phosphate + Uridine <=> Uracil + Ribose 1-phosphate  (cytosol)
   Genes: A6E01_RS04950
   KEGG R01876

27. thymidine:phosphate deoxy-alpha-D-ribosyltransferase (rxn01146_c0), EC 2.4.2.2, 2.4.2.4
   Phosphate + Thymidine <=> Thymine + deoxyribose-1-phosphate  (cytosol)
   Genes: A6E01_RS02810
   KEGG R01570

28. 5,10-Methylenetetrahydrofolate:dUMP C-methyltransferase (rxn01520_c0), EC 2.1.1.45
   5-10-Methylenetetrahydrofolate + dUMP => dTMP + Dihydrofolate  (cytosol)
   Genes: A6E01_RS02625
   KEGG R02101

29. Thymidylate 5'-phosphohydrolase (rxn01145_c0), EC 3.1.3.35, 3.1.3.5
   H2O + dTMP => Phosphate + Thymidine  (cytosol)
   Genes: A6E01_RS16520 and A6E01_RS20830 and A6E01_RS03500
   KEGG R01569

30. ATP:thymidine 5'-phosphotransferase (rxn01143_c0), EC 2.7.1.21
   ATP + Thymidine <=> ADP + H+ + dTMP  (cytosol)
   Genes: A6E01_RS05335
   KEGG R01567

31. ATP:dTMP phosphotransferase (rxn01513_c0), EC 2.7.4.12, 2.7.4.13, 2.7.4.9
   ATP + H+ + dTMP <=> ADP + dTDP  (cytosol)
   Genes: A6E01_RS08815 and A6E01_RS11770
   KEGG R02094

32. dTTP:cytidine 5'-phosphotransferase (rxn01515_c0), EC 2.7.1.48
   TTP + Cytidine <=> CMP + H+ + dTDP  (cytosol)
   Genes: A6E01_RS08755
   KEGG R02096

33. ATP:dTDP phosphotransferase (rxn01512_c0), EC 2.7.4.6
   ATP + dTDP <=> ADP + TTP  (cytosol)
   Genes: A6E01_RS19570 and A6E01_RS10290
   KEGG R02093

34. dGTP:cytidine 5'-phosphotransferase (rxn01510_c0), EC 2.7.1.48
   dGTP + Cytidine <=> CMP + H+ + dGDP  (cytosol)
   Genes: A6E01_RS08755
   KEGG R02091

35. dATP:cytidine 5'-phosphotransferase (rxn01128_c0), EC 2.7.1.48
   dATP + Cytidine <=> CMP + H+ + dADP  (cytosol)
   Genes: A6E01_RS08755
   KEGG R01548

36. NADPH:oxidized-thioredoxin oxidoreductase (rxn05289_c0), EC 1.6.4.5, 1.8.1.9
   NADPH + H+ + trdox <=> NADP + trdrd  (cytosol)
   Genes: A6E01_RS07235
   KEGG R02016

37. 2'-Deoxyuridine 5'-triphosphate:oxydized-thioredoxin 2'-oxidoreductase (rxn05235_c0), EC 1.17.4.2
   CTP + trdrd => H2O + dCTP + trdox  (cytosol)
   Genes: A6E01_RS16085
   KEGG R02022

38. 2'-Deoxyuridine 5'-triphosphate:oxydized-thioredoxin 2'-oxidoreductase (rxn05236_c0), EC 1.17.4.2
   UTP + trdrd => H2O + dUTP + trdox  (cytosol)
   Genes: A6E01_RS16085
   KEGG R02023

39. 2'-Deoxyuridine 5'-diphosphate:oxidized-thioredoxin 2'-oxidoreductase (rxn06075_c0), EC 1.17.4.1
   UDP + trdrd => H2O + dUDP + trdox  (cytosol)
   Genes: A6E01_RS07100 or A6E01_RS07095
   KEGG R02018

40. ATP:CDP phosphotransferase (rxn00409_c0), EC 2.7.4.6
   ATP + CDP <=> ADP + CTP  (cytosol)
   Genes: A6E01_RS19570 and A6E01_RS10290
   KEGG R00570

41. UTP:ammonia ligase(ADP-forming) (rxn00410_c0), EC 6.3.4.2
   ATP + NH3 + UTP <=> ADP + Phosphate + CTP + 2 H+  (cytosol)
   Genes: A6E01_RS10855
   KEGG R00571

42. 2'-Deoxycytidine 5'-monophosphate phosphohydrolase (rxn01218_c0), EC 3.1.3.-, 3.1.3.5
   H2O + dCMP => Phosphate + Deoxycytidine  (cytosol)
   Genes: A6E01_RS16520 and A6E01_RS20830 and A6E01_RS03500
   KEGG R01664

43. Deoxycytidine aminohydrolase (rxn01800_c0), EC 3.5.4.14, 3.5.4.5
   H2O + H+ + Deoxycytidine => NH3 + Deoxyuridine  (cytosol)
   Genes: A6E01_RS06195
   KEGG R02485

44. Cytosine aminohydrolase (rxn00717_c0), EC 3.5.4.1
   H2O + H+ + Cytosine => NH3 + Uracil  (cytosol)
   Genes: A6E01_RS13760
   KEGG R00974

45. dCMP aminohydrolase (rxn01217_c0), EC 3.5.4.12
   H2O + H+ + dCMP => NH3 + dUMP  (cytosol)
   Genes: A6E01_RS06270
   KEGG R01663

46. Orotidine-5'-phosphate:diphosphate phospho-alpha-D-ribosyl-transferase (rxn01362_c0), EC 2.4.2.10
   PRPP + Orotate => PPi + H+ + Orotidylic acid  (cytosol)
   Genes: A6E01_RS12315
   KEGG R01870

47. orotidine-5'-phosphate carboxy-lyase (UMP-forming) (rxn00710_c0), EC 4.1.1.23
   H+ + Orotidylic acid => CO2 + UMP  (cytosol)
   Genes: A6E01_RS08295
   KEGG R00965

48. (S)-Dihydroorotate amidohydrolase (rxn01465_c0), EC 3.5.2.3
   H2O + S-Dihydroorotate <=> H+ + N-Carbamoyl-L-aspartate  (cytosol)
   Genes: A6E01_RS17445 and A6E01_RS17435 and A6E01_RS16760
   KEGG R01993

49. 2',3'-Cyclic CMP 3'-nucleotidohydrolase (rxn02762_c0), EC 3.1.4.16
   H2O + 2',3'-Cyclic CMP => H+ + 3'-CMP  (cytosol)
   Genes: A6E01_RS07405 and A6E01_RS08670
   KEGG R03929

50. Cytidine-5'-monophosphate phosphohydrolase (rxn00363_c0), EC 3.1.3.5, 3.1.3.91
   H2O + CMP => Phosphate + Cytidine  (cytosol)
   Genes: A6E01_RS16520 and A6E01_RS20830 and A6E01_RS03500
   KEGG R00511

51. GTP:cytidine 5'-phosphotransferase (rxn00369_c0), EC 2.7.1.-, 2.7.1.48
   GTP + Cytidine <=> GDP + CMP + H+  (cytosol)
   Genes: A6E01_RS08755
   KEGG R00517

52. ATP:cytidine 5'-phosphotransferase (rxn00365_c0), EC 2.7.1.-, 2.7.1.213, 2.7.1.48
   ATP + Cytidine <=> ADP + CMP + H+  (cytosol)
   Genes: A6E01_RS08755
   KEGG R00513

53. UTP:cytidine 5'-phosphotransferase (rxn00368_c0), EC 2.7.1.48
   UTP + Cytidine <=> UDP + CMP + H+  (cytosol)
   Genes: A6E01_RS08755
   KEGG R00516

54. Cytidine aminohydrolase (rxn01368_c0), EC 3.5.4.5
   H2O + H+ + Cytidine => NH3 + Uridine  (cytosol)
   Genes: A6E01_RS06195
   KEGG R01878

55. 2',3'-Cyclic UMP 3'-nucleotidohydrolase (rxn02522_c0), EC 3.1.4.16
   H2O + 2',3'-Cyclic UMP => H+ + 3'-UMP  (cytosol)
   Genes: A6E01_RS07405 and A6E01_RS08670
   KEGG R03538

56. 5-Methylcytosine aminohydrolase (rxn01025_c0), EC 3.5.4.1
   H2O + H+ + 5-Methylcytosine => NH3 + Thymine  (cytosol)
   Genes: A6E01_RS13760
   KEGG R01411

57. hydrogen-carbonate:L-glutamine amido-ligase (ADP-forming, carbamate-phosphorylating) (rxn00414_c0), EC 6.3.5.5
   H2O + 2 ATP + L-Glutamine + H2CO3 => 2 ADP + Phosphate + L-Glutamate + 2 H+ + Carbamoylphosphate  (cytosol)
   Genes: A6E01_RS02145 and A6E01_RS02140
   KEGG R00575

58. Carbamoyl-phosphate:L-aspartate carbamoyltransferase (rxn01018_c0), EC 2.1.3.2
   L-Aspartate + Carbamoylphosphate => Phosphate + H+ + N-Carbamoyl-L-aspartate  (cytosol)
   Genes: A6E01_RS11360 or A6E01_RS11365
   KEGG R01397

59. ATP:UDP phosphotransferase (rxn00117_c0), EC 2.7.4.6
   ATP + UDP <=> ADP + UTP  (cytosol)
   Genes: A6E01_RS19570 and A6E01_RS10290
   KEGG R00156

60. UTP:L-glutamine amido-ligase (ADP-forming) (rxn00412_c0), EC 6.3.4.2
   H2O + ATP + L-Glutamine + UTP => ADP + Phosphate + L-Glutamate + CTP + 2 H+  (cytosol)
   Genes: A6E01_RS10855
   KEGG R00573